pyrimidine deoxyribonucleotides de novo biosynthesis II in an organism or community that the file does not name
Subsystem of 180_genome (pavan-kumar-s/community_modelling), a genome-scale metabolic model of an organism or community that the file does not name. It holds 35 reactions and 4 genes.

reaction | equation | compartment | EC | gene rule | PMID
rxn00076_c0: NAD+ phosphohydrolase | H2O + NAD -> 2 H+ + AMP + Nicotinamide ribonucleotide | cytosol | 3.6.1.23, 3.6.1.9, 3.6.1.19 | NODE_1_1420111_1419356 | -
rxn00107_c0: ATP:2'-deoxy-5-hydroxymethylcytidine-5'-diphosphate phosphotransferase | ATP + 2'-Deoxy-5-hydroxymethylcytidine-5'-diphosphate <-> ADP + 2'-Deoxy-5-hydroxymethylcytidine-5'-triphosphate | cytosol | 2.7.4.6 | - | -
rxn00117_c0: ATP:UDP phosphotransferase | ATP + UDP <-> ADP + UTP | cytosol | 2.7.4.6 | - | -
rxn00463_c0: Uridine triphosphate pyrophosphohydrolase | H2O + UTP -> PPi + 2 H+ + UMP | cytosol | 3.6.1.23, 3.6.1.9, 3.6.1.19 | NODE_1_1420111_1419356 | -
rxn90016_c0: Anaerobic Uridine desoxribonucleotide-triphosphate reductase | H+ + Formate + UTP -> H2O + CO2 + dUTP | cytosol | 1.1.98.6 | NODE_1_1093197_1090906 | -
rxn01519_c0: dUTP nucleotidohydrolase | H2O + dUTP -> PPi + 2 H+ + dUMP | cytosol | 3.6.1.23, 3.6.1.9, 3.6.1.19 | NODE_1_1420111_1419356 | -
rxn01517_c0: ATP:dUMP phosphotransferase | H+ + ATP + dUMP <-> ADP + dUDP | cytosol | 2.7.4.12, 2.7.4.13, 2.7.4.9 | NODE_1_1878515_1877925 | -
rxn01678_c0: ATP:dUDP phosphotransferase | ATP + dUDP <-> ADP + dUTP | cytosol | 2.7.4.6 | - | -
rxn01520_c0: 5,10-Methylenetetrahydrofolate:dUMP C-methyltransferase | 5-10-Methylenetetrahydrofolate + dUMP -> dTMP + Dihydrofolate | cytosol | 2.1.1.45 | NODE_1_1923013_1922207 | -
rxn01513_c0: ATP:dTMP phosphotransferase | H+ + ATP + dTMP <-> ADP + dTDP | cytosol | 2.7.4.12, 2.7.4.13, 2.7.4.9 | NODE_1_1878515_1877925 | -
rxn01512_c0: ATP:dTDP phosphotransferase | ATP + dTDP <-> ADP + TTP | cytosol | 2.7.4.6 | - | -
rxn11007_c0: TMDSf | 5-10-Methylenetetrahydrofolate + dUMP + FMNH2 <-> H+ + FMN + Tetrahydrofolate + dTMP | cytosol | 2.1.1.45 | NODE_1_1923013_1922207 | -
rxn00121_c0: FAD nucleotidohydrolase | H2O + FAD -> 2 H+ + AMP + FMN | cytosol | 3.6.1.23, 3.6.1.9, 3.6.1.19 | NODE_1_1420111_1419356 | -
rxn00212_c0: UDP-glucose glucophosphohydrolase | H2O + UDP-glucose -> 2 H+ + UMP + Glucose-1-phosphate | cytosol | 3.6.1.23, 3.6.1.9, 3.6.1.19 | NODE_1_1420111_1419356 | -
rxn00237_c0: ATP:GDP phosphotransferase | ATP + GDP <-> ADP + GTP | cytosol | 2.7.4.6 | - | -
rxn00238_c0: ATP:nucleoside-diphosphate phosphotransferase | ATP + NDP <-> ADP + NTP | cytosol | 2.7.4.6 | - | -
rxn00301_c0: GTP diphosphohydrolase (diphosphate-forming) | H2O + GTP -> PPi + 2 H+ + GMP | cytosol | 3.6.1.23, 3.6.1.9, 3.6.1.19 | NODE_1_1420111_1419356 | -
rxn00359_c0: 3'-phosphoadenylyl-sulfate sulfohydrolase | H2O + 3-phosphoadenylylsulfate -> 2 H+ + Adenosine 3-5-bisphosphate + Sulfate | cytosol | 3.6.1.23, 3.6.1.9, 3.6.1.19 | NODE_1_1420111_1419356 | -
rxn00409_c0: ATP:CDP phosphotransferase | ATP + CDP <-> ADP + CTP | cytosol | 2.7.4.6 | - | -
rxn90014_c0: Anaerobic Cytosine desoxribonucleotide-triphosphate reductase | H+ + Formate + CTP -> H2O + CO2 + dCTP | cytosol | 1.1.98.6 | NODE_1_1093197_1090906 | -
rxn01673_c0: ATP:dCDP phosphotransferase | ATP + dCDP <-> ADP + dCTP | cytosol | 2.7.4.6 | - | -
rxn00515_c0: ATP:IDP phosphotransferase | ATP + IDP <-> ADP + ITP | cytosol | 2.7.4.6 | - | -
rxn00514_c0: Inosine 5'-triphosphate pyrophosphohydrolase | H2O + ITP -> PPi + 2 H+ + IMP | cytosol | 3.6.1.23, 3.6.1.9, 3.6.1.19 | NODE_1_1420111_1419356 | -
rxn00839_c0: ATP:dADP phosphotransferase | ATP + dADP <-> ADP + dATP | cytosol | 2.7.4.6 | - | -
rxn01353_c0: ATP:dGDP phosphotransferase | ATP + dGDP <-> ADP + dGTP | cytosol | 2.7.4.6 | - | -
rxn01351_c0: 2'-Deoxyguanosine 5'-triphosphate diphosphohydrolase | H2O + dGTP -> PPi + 2 H+ + dGMP | cytosol | 3.6.1.23, 3.6.1.9, 3.6.1.19 | NODE_1_1420111_1419356 | -
rxn01962_c0: XTP pyrophosphohydrolase | H2O + XTP -> PPi + 2 H+ + XMP | cytosol | 3.6.1.23, 3.6.1.9, 3.6.1.19 | NODE_1_1420111_1419356 | -
rxn02154_c0: Deamino-NAD+ nucleotidohydrolase | H2O + Deamido-NAD -> 2 H+ + AMP + Nicotinate ribonucleotide | cytosol | 3.6.1.23, 3.6.1.9, 3.6.1.19 | NODE_1_1420111_1419356 | -
rxn02176_c0: Dephospho-CoA nucleotidohydrolase | H2O + Dephospho-CoA -> 2 H+ + AMP + Phosphopantetheine | cytosol | 3.6.1.23, 3.6.1.9, 3.6.1.19 | NODE_1_1420111_1419356 | -
rxn02517_c0: ATP:dIDP phosphotransferase | ATP + dIDP <-> ADP + dITP | cytosol | 2.7.4.6 | - | -
rxn02518_c0: 2'-Deoxyinosine-5'-triphosphate pyrophosphohydrolase | H2O + dITP -> PPi + 2 H+ + dIMP | cytosol | 3.6.1.23, 3.6.1.9, 3.6.1.19 | NODE_1_1420111_1419356 | -
rxn05763_c0: Dinucleotide nucleotidohydrolase | H2O + Dinucleotide -> 2 Mononucleotide | cytosol | 3.6.1.23, 3.6.1.9, 3.6.1.19 | NODE_1_1420111_1419356 | -
rxn11771_c0: inosine triphosphate pyrophosphatase | H2O + 6-Thioinosine-5'-triphosphate -> PPi + H+ + 6-Thioinosine 5'-monophosphate | cytosol | 3.6.1.23, 3.6.1.9, 3.6.1.19 | NODE_1_1420111_1419356 | -
rxn90013_c0: Anaerobic Adenosine desoxribonucleotide-triphosphate reductase | H+ + ATP + Formate -> H2O + CO2 + dATP | cytosol | 1.1.98.6 | NODE_1_1093197_1090906 | -
rxn90015_c0: Anaerobic Guanine desoxribonucleotide-triphosphate reductase | H+ + Formate + GTP -> H2O + CO2 + dGTP | cytosol | 1.1.98.6 | NODE_1_1093197_1090906 | -